A KEGG organism pathway
Organism: Paraoerskovia sediminicola (Prokaryotes > Bacteria > Actinomycetota > Paraoerskovia) (part 6 of 6)
Derived from the reference map by orthology, which does not show that the pathway is active here.

## Further reactions
- Biotinyl-5'-AMP <=> Holo-[carboxylase]. Biotinyl-5'-AMP + Apo-[carboxylase] <=> AMP + Holo-[carboxylase] (R05145, EC 6.3.4.15). Catalysed by BirA family transcriptional regulator, biotin operon repressor / biotin---[acetyl-CoA-carboxylase] ligase: GCM125_01880.
- (S)-Ureidoglycine <=> (S)-Ureidoglycolate. (S)-Ureidoglycine + H2O <=> (S)-Ureidoglycolate + Ammonia (R05554, EC 3.5.3.26). Catalysed by (S)-ureidoglycine aminohydrolase: GCM125_27480.
- Urea <=> HCO3-. Urea + 2 H2O <=> HCO3- + 2 Ammonia (R13420, EC 3.5.1.5). Catalysed by urease subunit alpha: GCM125_16650; urease subunit beta: ureB (GCM125_16630); urease subunit gamma: ureA (GCM125_16620).
- HCO3- <=> CO2. HCO3- + H+ <=> CO2 + H2O (R10092, EC 4.2.1.1). Catalysed by carbonic anhydrase: canb (GCM125_02650).
- ADP-glucose <=> alpha-Maltose 1-phosphate. ADP-glucose + D-Glucose 1-phosphate <=> ADP + alpha-Maltose 1-phosphate (R11530, EC 2.4.1.342). Catalysed by alpha-maltose-1-phosphate synthase: GCM125_30350.
- Starch <=> Dextrin. Starch <=> Dextrin + Maltose (R02112, EC 3.2.1.1, 3.2.1.133). Catalysed by alpha-amylase: GCM125_25340; cyclomaltodextrinase / maltogenic alpha-amylase / neopullulanase: GCM125_17430; maltose alpha-D-glucosyltransferase / alpha-amylase: GCM125_22920.
- Cyclomaltodextrin <=> Maltodextrin. Cyclomaltodextrin + H2O <=> Maltodextrin (R03122, EC 3.2.1.54). Catalysed by cyclomaltodextrinase / maltogenic alpha-amylase / neopullulanase: GCM125_17430.
- Maltodextrin <=> Maltose. Maltodextrin + H2O <=> Maltose (R11262, EC 3.2.1.1, 3.2.1.133). Catalysed by alpha-amylase: GCM125_25340; cyclomaltodextrinase / maltogenic alpha-amylase / neopullulanase: GCM125_17430; maltose alpha-D-glucosyltransferase / alpha-amylase: GCM125_22920.
- Maltose <=> D-Glucose. Maltose + H2O <=> 2 D-Glucose (R00028, EC 3.2.1.20). Catalysed by alpha-glucosidase: GCM125_20890, GCM125_20900, GCM125_25350, GCM125_25410.
- Maltose <=> alpha,alpha-Trehalose (R01557, EC 5.4.99.16). Catalysed by maltose alpha-D-glucosyltransferase / alpha-amylase: GCM125_22920.
- Maltose <=> D-Glucose. Amylose + n D-Glucose <=> n Maltose (R05196, EC 2.4.1.25). Catalysed by 4-alpha-glucanotransferase: GCM125_00410.
- Maltose <=> alpha-Maltose 1-phosphate. ATP + Maltose <=> ADP + alpha-Maltose 1-phosphate (R09945, EC 2.7.1.175). Catalysed by maltokinase: GCM125_22900.
- 4a-Hydroxytetrahydrobiopterin <=> Dihydrobiopterin. 4a-Hydroxytetrahydrobiopterin <=> Dihydrobiopterin + H2O (R04734, EC 4.2.1.96). Catalysed by 4a-hydroxytetrahydrobiopterin dehydratase: GCM125_23350, GCM125_29290.
- Tetrahydrobiopterin <=> 7,8-Dihydrobiopterin. Tetrahydrobiopterin + NADP+ <=> 7,8-Dihydrobiopterin + NADPH + H+ (R11765, EC 1.5.1.3). Catalysed by dihydrofolate reductase: GCM125_19880.
- L-Ornithine <=> L-Proline. L-Ornithine <=> L-Proline + Ammonia (R00671, EC 4.3.1.12). Catalysed by ornithine cyclodeaminase: GCM125_11970.
- Naringenin <=> Naringenin 7-O-beta-D-glucoside. Naringenin 7-O-beta-D-glucoside + H2O <=> Naringenin + beta-D-Glucose (R13081, EC 3.2.1.21). Catalysed by beta-glucosidase: GCM125_07580, GCM125_09040, GCM125_09080, bglX; beta-glucosidase: bglB, GCM125_22720.
- (S)-4-Hydroxymandelonitrile <=> Dhurrin. Dhurrin + H2O <=> (S)-4-Hydroxymandelonitrile + beta-D-Glucose (R10035, EC 3.2.1.21). Catalysed by beta-glucosidase: GCM125_07580, GCM125_09040, GCM125_09080, bglX; beta-glucosidase: bglB, GCM125_22720.
- N-Acylsphingosine <=> Glucosylceramide. Glucosylceramide + H2O <=> D-Glucose + N-Acylsphingosine (R01498, EC 3.2.1.45). Catalysed by glucosylceramidase: GCM125_11400.
- Reduced FMN <=> FMN. Reduced FMN + NADP+ <=> FMN + NADPH + H+ (R05706, EC 1.5.1.38). Catalysed by FMN reductase: GCM125_25040.
- 5-Oxoproline <=> L-Glutamate. ATP + 5-Oxoproline + 2 H2O <=> ADP + Orthophosphate + L-Glutamate (R00251, EC 3.5.2.9). Catalysed by 5-oxoprolinase (ATP-hydrolysing) subunit A: GCM125_23230.
- Propanoate <=> Propanoyl-CoA. ATP + Propanoate + CoA <=> AMP + Diphosphate + Propanoyl-CoA (R00925, EC 6.2.1.1). Catalysed by acetyl-CoA synthetase: acsA.
- Propanoate <=> Propanoyl phosphate. ATP + Propanoate <=> ADP + Propanoyl phosphate (R01353, EC 2.7.2.1). Catalysed by acetate kinase: GCM125_04340.
- D-Tagatose 6-phosphate <=> D-Tagatose 1,6-bisphosphate. D-Tagatose 6-phosphate + ATP <=> D-Tagatose 1,6-bisphosphate + ADP (R03236, EC 2.7.1.11). Catalysed by ATP-dependent phosphofructokinase / diphosphate-dependent phosphofructokinase: GCM125_28480.
- myo-Inositol 4-phosphate <=> myo-Inositol. myo-Inositol 4-phosphate + H2O <=> myo-Inositol + Orthophosphate (R01186, EC 3.1.3.25). Catalysed by myo-inositol-1(or 4)-monophosphatase: GCM125_26690.
- Glycerone <=> Glycerone phosphate. Phosphoenolpyruvate + Glycerone <=> Pyruvate + Glycerone phosphate (R01012, EC 2.7.1.121). Catalysed by phosphoenolpyruvate---glycerone phosphotransferase subunit DhaM: dhaM (GCM125_32610).
- 3,4-Dihydroxymandelaldehyde <=> 3,4-Dihydroxyphenylethyleneglycol. 3,4-Dihydroxyphenylethyleneglycol + NAD+ <=> 3,4-Dihydroxymandelaldehyde + NADH + H+ (R04880, EC 1.1.1.1). Catalysed by acetaldehyde dehydrogenase / alcohol dehydrogenase: adhE.
- Creatinine <=> Creatine. Creatinine + H2O <=> Creatine (R01884, EC 3.5.2.10). Catalysed by creatinine amidohydrolase: GCM125_08110.
- Creatinine <=> N-Methylhydantoin. Creatinine + H2O <=> N-Methylhydantoin + Ammonia (R02922, EC 3.5.4.21). Catalysed by cytosine/creatinine deaminase: codA.
- L-Glutamate 5-semialdehyde <=> L-Glutamate. L-Glutamate 5-semialdehyde + NAD+ + H2O <=> L-Glutamate + NADH + H+ (R00245, EC 1.2.1.88). Catalysed by RHH-type transcriptional regulator, proline utilization regulon repressor / proline dehydrogenase / delta 1-pyrroline-5-carboxylate dehydrogenase: GCM125_21110.
- D-Galactose <=> D-Tagatose (R13545, EC 5.3.1.4). Catalysed by L-arabinose isomerase: GCM125_06170.
- UDP-L-arabinose <=> UDP-L-arabinofuranose (R09009, EC 5.4.99.9). Catalysed by UDP-galactopyranose mutase: GCM125_21410.
- Arabinan <=> L-Arabinose. Arabinan + H2O <=> Arabinan + L-Arabinose (R01762, EC 3.2.1.55). Catalysed by alpha-L-arabinofuranosidase: GCM125_07080, GCM125_07090.
- Lactose <=> alpha-D-Glucose + D-Galactose. Lactose + H2O <=> alpha-D-Glucose + D-Galactose (R01678, EC 3.2.1.23). Catalysed by beta-galactosidase: GCM125_12330, lacZ_1 (GCM125_12420).
- Raffinose <=> Sucrose. Raffinose + H2O <=> D-Galactose + Sucrose (R01103, EC 3.2.1.22). Catalysed by alpha-galactosidase: GCM125_15670; alpha-galactosidase: galA (GCM125_14820).
- Melibiose <=> D-Glucose. Melibiose + H2O <=> D-Galactose + D-Glucose (R01101, EC 3.2.1.22). Catalysed by alpha-galactosidase: GCM125_15670; alpha-galactosidase: galA.
- D-Gal alpha 1->6D-Gal alpha 1->6D-Glucose <=> D-Galactose. D-Gal alpha 1->6D-Gal alpha 1->6D-Glucose + H2O <=> D-Galactose + Melibiose (R05549, EC 3.2.1.22). Catalysed by alpha-galactosidase: GCM125_15670; alpha-galactosidase: galA.
- Raffinose <=> Stachyose. Stachyose + H2O <=> Raffinose + D-Galactose (R03634, EC 3.2.1.22). Catalysed by alpha-galactosidase: GCM125_15670; alpha-galactosidase: galA.
- sn-Glycerol 3-phosphate <=> Glycerol. sn-Glycerol 3-phosphate + H2O <=> Glycerol + Orthophosphate (R00841, EC 3.1.3.21). Catalysed by glycerol-1-phosphatase: GCM125_30790.
- sn-Glycerol 3-phosphate <=> Glycerone phosphate. sn-Glycerol 3-phosphate + NAD+ <=> Glycerone phosphate + NADH + H+ (R00842, EC 1.1.1.94). Catalysed by glycerol-3-phosphate dehydrogenase (NAD(P)+): gpsA (GCM125_23890).
- sn-Glycerol 3-phosphate <=> Glycerone phosphate. sn-Glycerol 3-phosphate + NADP+ <=> Glycerone phosphate + NADPH + H+ (R00844, EC 1.1.1.94). Catalysed by glycerol-3-phosphate dehydrogenase (NAD(P)+): gpsA.
- sn-Glycerol 3-phosphate <=> Glycerol. ATP + Glycerol <=> ADP + sn-Glycerol 3-phosphate (R00847, EC 2.7.1.30). Catalysed by glycerol kinase: glpK (GCM125_06340).
- sn-Glycerol 3-phosphate <=> Glycerone phosphate. sn-Glycerol 3-phosphate + FAD <=> Glycerone phosphate + FADH2 (R00848, EC 1.1.5.3). Catalysed by glycerol-3-phosphate dehydrogenase: GCM125_06320.
- 1,2-Diacyl-sn-glycerol <=> Phosphatidate. ATP + 1,2-Diacyl-sn-glycerol <=> ADP + Phosphatidate (R02240, EC 2.7.1.107). Catalysed by diacylglycerol kinase (ATP): GCM125_29210.
- N-Acetyl-D-glucosamine 6-phosphate <=> D-Glucosamine 6-phosphate. N-Acetyl-D-glucosamine 6-phosphate + H2O <=> D-Glucosamine 6-phosphate + Acetate (R02059, EC 3.5.1.25). Catalysed by N-acetylglucosamine-6-phosphate deacetylase: GCM125_22700.
- Lactosylceramide <=> Globotriaosylceramide. H2O + Globotriaosylceramide <=> D-Galactose + Lactosylceramide (R05961, EC 3.2.1.22). Catalysed by alpha-galactosidase: GCM125_15670; alpha-galactosidase: galA.
- 5-Dehydro-4-deoxy-D-glucuronate <=> (4S)-4,6-Dihydroxy-2,5-dioxohexanoate (R04383, EC 5.3.1.17). Catalysed by 4-deoxy-L-threo-5-hexosulose-uronate ketol-isomerase: kduI (GCM125_13070).
- CDP-diacylglycerol <=> Phosphatidylglycerophosphate. CDP-diacylglycerol + sn-Glycerol 3-phosphate <=> CMP + Phosphatidylglycerophosphate (R01801, EC 2.7.8.5). Catalysed by CDP-diacylglycerol---glycerol-3-phosphate 3-phosphatidyltransferase: GCM125_27620, pgsA (GCM125_31900).
- CDP-diacylglycerol + Phosphatidylglycerol <=> Cardiolipin. Phosphatidylglycerol + CDP-diacylglycerol <=> Cardiolipin + CMP (R02030, EC 2.7.8.41). Catalysed by cardiolipin synthase (CMP-forming): GCM125_29460.
- Cardiolipin <=> Phosphatidylglycerol. 2 Phosphatidylglycerol <=> Cardiolipin + Glycerol (R07390, EC 2.7.8.-). Catalysed by cardiolipin synthase A/B: GCM125_29360.
- D-Glucose 6-phosphate <=> D-Glucose. ATP + D-Glucose <=> ADP + D-Glucose 6-phosphate (R00299, EC 2.7.1.2). Catalysed by glucokinase: GCM125_01620, GCM125_26310.
- D-Glucose 6-phosphate <=> D-Fructose 6-phosphate (R00771, EC 5.3.1.9). Catalysed by glucose-6-phosphate isomerase: pgi.
- D-Glucose 6-phosphate <=> 1D-myo-Inositol 3-phosphate (R07324, EC 5.5.1.4). Catalysed by myo-inositol-1-phosphate synthase: ino1 (GCM125_13300).
- Lactosylceramide <=> Glucosylceramide. Lactosylceramide + H2O <=> Glucosylceramide + D-Galactose (R03355, EC 3.2.1.23). Catalysed by beta-galactosidase: GCM125_12330, lacZ_1.
- Cys-Gly <=> Glycine + L-Cysteine. Cys-Gly + H2O <=> L-Cysteine + Glycine (R00899, EC 3.4.11.1, 3.4.11.2). Catalysed by leucyl aminopeptidase: pepA (GCM125_25980); aminopeptidase N: GCM125_00400.
- R-S-Cysteinylglycine <=> S-Substituted L-cysteine. R-S-Cysteinylglycine + H2O <=> S-Substituted L-cysteine + Glycine (R04951, EC 3.4.11.1, 3.4.11.2). Catalysed by leucyl aminopeptidase: pepA; aminopeptidase N: GCM125_00400.
- L-Fucose <=> L-Fucono-1,5-lactone. L-Fucose + NAD+ <=> L-Fucono-1,5-lactone + NADH + H+ (R08926, EC 1.1.1.122). Catalysed by D-threo-aldose 1-dehydrogenase: GCM125_27190.
- 4-Hydroxy-2-oxoglutarate <=> Glyoxylate. 4-Hydroxy-2-oxoglutarate <=> Pyruvate + Glyoxylate (R00470, EC 4.1.3.42). Catalysed by 2-dehydro-3-deoxyphosphogluconate aldolase / (4S)-4-hydroxy-2-oxoglutarate aldolase: eda, GCM125_12560.
- ITP <=> IMP. ITP + H2O <=> IMP + Diphosphate (R00720, EC 3.6.1.66). Catalysed by XTP/dITP diphosphohydrolase: GCM125_01490.
- ITP <=> IDP. ATP + IDP <=> ADP + ITP (R00722, EC 2.7.4.6). Catalysed by nucleoside-diphosphate kinase: ndk.
- Ethanol <=> Acetaldehyde. Ethanol + NADP+ <=> Acetaldehyde + NADPH + H+ (R00746, EC 1.1.1.2). Catalysed by alcohol dehydrogenase (NADP+): GCM125_10730.
- Ethanol <=> Acetaldehyde. Ethanol + NAD+ <=> Acetaldehyde + NADH + H+ (R00754, EC 1.1.1.1). Catalysed by acetaldehyde dehydrogenase / alcohol dehydrogenase: adhE.
- Dolichyl phosphate D-mannose <=> GDP-mannose + Dolichyl phosphate. GDP-mannose + Dolichyl phosphate <=> GDP + Dolichyl phosphate D-mannose (R01009, EC 2.4.1.83). Catalysed by dolichol-phosphate mannosyltransferase: GCM125_20290.
- Butanal <=> Butanoyl-CoA. Butanal + CoA + NAD+ <=> Butanoyl-CoA + NADH + H+ (R01172, EC 1.2.1.10). Catalysed by acetaldehyde dehydrogenase / alcohol dehydrogenase: adhE.
- O-Acetyl-L-homoserine <=> L-Homocysteine. O-Acetyl-L-homoserine + Hydrogen sulfide <=> L-Homocysteine + Acetate (R01287, EC 2.5.1.49). Catalysed by O-acetylhomoserine (thiol)-lyase: GCM125_18910.
- 5-Methylcytosine <=> Thymine. 5-Methylcytosine + H2O <=> Thymine + Ammonia (R01411, EC 3.5.4.1). Catalysed by cytosine/creatinine deaminase: codA.
- D-Xylose <=> D-Xylulose (R01432, EC 5.3.1.5). Catalysed by xylose isomerase: xylA.
- D-Xylose <=> Xylitol. Xylitol + Oxygen <=> D-Xylose + Hydrogen peroxide (R07152, EC 1.1.3.41). Catalysed by alditol oxidase: GCM125_15300.
- Deoxycytidine <=> dCMP. dCMP + H2O <=> Deoxycytidine + Orthophosphate (R01664, EC 3.1.3.5). Catalysed by 5'-nucleotidase: GCM125_08930; 5'/3'-nucleotidase: surE; 5'-nucleotidase / UDP-sugar diphosphatase: GCM125_11520.
- Pyridoxal <=> Pyridoxamine. Pyridoxamine + H2O + Oxygen <=> Pyridoxal + Ammonia + Hydrogen peroxide (R01710, EC 1.4.3.5). Catalysed by pyridoxamine 5'-phosphate oxidase: pdxH.
- Pyridoxal <=> Pyridoxine. Pyridoxine + Oxygen <=> Pyridoxal + Hydrogen peroxide (R01711, EC 1.4.3.5). Catalysed by pyridoxamine 5'-phosphate oxidase: pdxH.
- (R)-S-Lactoylglutathione <=> (R)-Lactate. (R)-S-Lactoylglutathione + H2O <=> Glutathione + (R)-Lactate (R01736, EC 3.1.2.6). Catalysed by hydroxyacylglutathione hydrolase: GCM125_27880.
- O-Acetyl-L-homoserine <=> L-Homoserine. Acetyl-CoA + L-Homoserine <=> CoA + O-Acetyl-L-homoserine (R01776, EC 2.3.1.31). Catalysed by homoserine O-acetyltransferase/O-succinyltransferase: metX.
- O-Acetyl-L-homoserine <=> L-Homocysteine. O-Acetyl-L-homoserine + Thiosulfate + Thioredoxin + H+ <=> L-Homocysteine + Sulfite + Thioredoxin disulfide + Acetate (R02026). Catalysed by cystathionine gamma-synthase: GCM125_23910; O-acetylhomoserine (thiol)-lyase: GCM125_18910.
- (S)-Lactaldehyde <=> (S)-Lactate. (S)-Lactaldehyde + NAD+ + H2O <=> (S)-Lactate + NADH + H+ (R01446, EC 1.2.1.22). Catalysed by lactaldehyde dehydrogenase / glycolaldehyde dehydrogenase: GCM125_12410, GCM125_12540.
- Nicotinamide-beta-riboside <=> Nicotinamide. Nicotinamide-beta-riboside + Orthophosphate <=> Nicotinamide + alpha-D-Ribose 1-phosphate (R02294, EC 2.4.2.1). Catalysed by purine-nucleoside phosphorylase: GCM125_02040.
- Nicotinamide-beta-riboside <=> Nicotinamide D-ribonucleotide. Nicotinamide D-ribonucleotide + H2O <=> Nicotinamide-beta-riboside + Orthophosphate (R02323, EC 3.1.3.5). Catalysed by 5'-nucleotidase: GCM125_08930; 5'/3'-nucleotidase: surE; 5'-nucleotidase / UDP-sugar diphosphatase: GCM125_11520.
- Nicotinamide D-ribonucleotide <=> NAD+. NAD+ + H2O <=> AMP + Nicotinamide D-ribonucleotide (R00103, EC 3.6.1.22). Catalysed by NAD+ diphosphatase: GCM125_03200.
- Nicotinamide D-ribonucleotide <=> NAD+. ATP + Nicotinamide D-ribonucleotide <=> Diphosphate + NAD+ (R00137, EC 2.7.7.18). Catalysed by nicotinate-nucleotide adenylyltransferase: GCM125_24280.
- Nicotinamide D-ribonucleotide <=> Nicotinate D-ribonucleotide. Nicotinamide D-ribonucleotide + H2O <=> Nicotinate D-ribonucleotide + Ammonia (R02322, EC 3.5.1.42). Catalysed by nicotinamide-nucleotide amidase: GCM125_31890.
- L-Rhamnose <=> L-Rhamnulose (R02437, EC 5.3.1.14). Catalysed by L-rhamnose isomerase / sugar isomerase: GCM125_06680.
- L-Rhamnulose <=> L-Rhamnulose 1-phosphate. ATP + L-Rhamnulose <=> ADP + L-Rhamnulose 1-phosphate (R03014, EC 2.7.1.5). Catalysed by rhamnulokinase: GCM125_06660.
- L-Rhamnulose 1-phosphate <=> Glycerone phosphate. L-Rhamnulose 1-phosphate <=> Glycerone phosphate + (S)-Lactaldehyde (R02263, EC 4.1.2.19). Catalysed by rhamnulose-1-phosphate aldolase: araD.
- 2-Dehydro-3-deoxy-L-rhamnonate <=> 2,4-Diketo-3-deoxy-L-fuconate. 2-Dehydro-3-deoxy-L-rhamnonate + NAD+ <=> 2,4-Diketo-3-deoxy-L-fuconate + NADH + H+ (R11339, EC 1.1.1.401). Catalysed by 2-dehydro-3-deoxy-L-rhamnonate dehydrogenase (NAD+): fabG_2 (GCM125_12460).
- Deoxyuridine <=> dUMP. ATP + Deoxyuridine <=> ADP + dUMP (R02099, EC 2.7.1.21). Catalysed by thymidine kinase: tdk.
- Deoxyuridine <=> dUMP. dUMP + H2O <=> Deoxyuridine + Orthophosphate (R02102, EC 3.1.3.5). Catalysed by 5'-nucleotidase: GCM125_08930; 5'/3'-nucleotidase: surE; 5'-nucleotidase / UDP-sugar diphosphatase: GCM125_11520.
- Deoxyuridine <=> Uracil. Deoxyuridine + Orthophosphate <=> Uracil + 2-Deoxy-D-ribose 1-phosphate (R02484, EC 2.4.2.4, 2.4.2.1). Catalysed by thymidine phosphorylase: GCM125_02120; purine-nucleoside phosphorylase: GCM125_02040.
- beta-D-Fructose 6-phosphate <=> alpha-D-Glucose 6-phosphate. alpha-D-Glucose 6-phosphate <=> beta-D-Fructose 6-phosphate (R02740, EC 5.3.1.9). Catalysed by glucose-6-phosphate isomerase: pgi.
- 2-Deoxy-D-ribose 5-phosphate <=> D-Glyceraldehyde 3-phosphate. 2-Deoxy-D-ribose 5-phosphate <=> D-Glyceraldehyde 3-phosphate + Acetaldehyde (R01066, EC 4.1.2.4). Catalysed by deoxyribose-phosphate aldolase: GCM125_02060, GCM125_02070.
- 3-Oxoacyl-[acyl-carrier protein] <=> (3R)-3-Hydroxyacyl-[acyl-carrier protein]. (3R)-3-Hydroxyacyl-[acyl-carrier protein] + NADP+ <=> 3-Oxoacyl-[acyl-carrier protein] + NADPH + H+ (R02767, EC 1.1.1.100). Catalysed by 3-oxoacyl-[acyl-carrier protein] reductase: fabG_1, GCM125_12660.
- UDP-N-acetylmuramoyl-L-alanine <=> UDP-N-acetylmuramoyl-L-alanyl-D-glutamate. ATP + UDP-N-acetylmuramoyl-L-alanine + D-Glutamate <=> ADP + Orthophosphate + UDP-N-acetylmuramoyl-L-alanyl-D-glutamate (R02783, EC 6.3.2.9). Catalysed by UDP-N-acetylmuramoylalanine--D-glutamate ligase: murD (GCM125_31400).
- UDP-N-acetylmuramoyl-L-alanyl-gamma-D-glutamyl-L-lysine <=> UDPMurNAc(oyl-L-Ala-D-gamma-Glu-L-Lys-D-Ala-D-Ala). ATP + UDP-N-acetylmuramoyl-L-alanyl-gamma-D-glutamyl-L-lysine + D-Alanyl-D-alanine <=> ADP + Orthophosphate + UDPMurNAc(oyl-L-Ala-D-gamma-Glu-L-Lys-D-Ala-D-Ala) (R04573, EC 6.3.2.10). Catalysed by UDP-N-acetylmuramoyl-tripeptide--D-alanyl-D-alanine ligase: murF.
- UDPMurNAc(oyl-L-Ala-D-gamma-Glu-L-Lys-D-Ala-D-Ala) <=> MurAc(oyl-L-Ala-D-gamma-Glu-L-Lys-D-Ala-D-Ala)-diphospho-undecaprenol. UDPMurNAc(oyl-L-Ala-D-gamma-Glu-L-Lys-D-Ala-D-Ala) + di-trans,poly-cis-Undecaprenyl phosphate <=> UMP + MurAc(oyl-L-Ala-D-gamma-Glu-L-Lys-D-Ala-D-Ala)-diphospho-undecaprenol (R05629, EC 2.7.8.13). Catalysed by phospho-N-acetylmuramoyl-pentapeptide-transferase: mraY.
- MurAc(oyl-L-Ala-D-gamma-Glu-L-Lys-D-Ala-D-Ala)-diphospho-undecaprenol <=> Undecaprenyl-diphospho-N-acetylmuramoyl-(N-acetylglucosamine)-L-alanyl-gamma-D-glutamyl-L-lysyl-D-alanyl-D-alanine. MurAc(oyl-L-Ala-D-gamma-Glu-L-Lys-D-Ala-D-Ala)-diphospho-undecaprenol + UDP-N-acetyl-alpha-D-glucosamine <=> Undecaprenyl-diphospho-N-acetylmuramoyl-(N-acetylglucosamine)-L-alanyl-gamma-D-glutamyl-L-lysyl-D-alanyl-D-alanine + UDP (R05662, EC 2.4.1.227). Catalysed by UDP-N-acetylglucosamine--N-acetylmuramyl-(pentapeptide) pyrophosphoryl-undecaprenol N-acetylglucosamine transferase: GCM125_31370.
- XTP <=> Xanthosine 5'-phosphate. XTP + H2O <=> Xanthosine 5'-phosphate + Diphosphate (R02720, EC 3.6.1.66). Catalysed by XTP/dITP diphosphohydrolase: GCM125_01490.
- Pantetheine <=> Pantetheine 4'-phosphate. ATP + Pantetheine <=> ADP + Pantetheine 4'-phosphate (R02971, EC 2.7.1.33). Catalysed by type I pantothenate kinase: coaA.
- 3-Mercaptolactate <=> Mercaptopyruvate. 3-Mercaptolactate + NAD+ <=> Mercaptopyruvate + NADH + H+ (R03104, EC 1.1.1.27). Catalysed by L-lactate dehydrogenase: ldh.
- UDP-N-acetylmuramoyl-L-alanine <=> UDP-N-acetylmuramate. ATP + UDP-N-acetylmuramate + L-Alanine <=> ADP + Orthophosphate + UDP-N-acetylmuramoyl-L-alanine (R03193, EC 6.3.2.8). Catalysed by UDP-N-acetylmuramate--alanine ligase: GCM125_31360.
- O-Acetyl-L-homoserine <=> L-Cystathionine. O-Acetyl-L-homoserine + L-Cysteine <=> L-Cystathionine + Acetate (R03217, EC 2.5.1.48). Catalysed by cystathionine gamma-synthase: GCM125_23910.
- 3'-AMP <=> Adenosine. 3'-AMP + H2O <=> Adenosine + Orthophosphate (R01562, EC 3.1.3.6). Catalysed by 5'/3'-nucleotidase: surE.
- 3'-UMP <=> Uridine. 3'-UMP + H2O <=> Uridine + Orthophosphate (R01877, EC 3.1.3.6). Catalysed by 5'/3'-nucleotidase: surE.
- Carbamate <=> Carbamoyl phosphate. ATP + Carbamate <=> ADP + Carbamoyl phosphate (R01395, EC 6.3.5.5). Catalysed by carbamoyl-phosphate synthase large subunit: GCM125_29680; carbamoyl-phosphate synthase small subunit: carA.
- D-Allose 6-phosphate <=> D-Allulose 6-phosphate (R09030, EC 5.3.1.6). Catalysed by ribose 5-phosphate isomerase B: GCM125_00350, GCM125_33040.
- L-Selenocysteine <=> L-Alanine + Hydrogen selenide. L-Selenocysteine + Reduced acceptor <=> Hydrogen selenide + L-Alanine + Acceptor (R03599, EC 4.4.1.16). Catalysed by cysteine desulfurase / selenocysteine lyase: GCM125_30500.
- Glutaminyl-tRNA <=> L-Glutamyl-tRNA(Gln). Glutaminyl-tRNA + L-Glutamate + Orthophosphate + ADP <=> L-Glutamyl-tRNA(Gln) + L-Glutamine + ATP + H2O (R03905, EC 6.3.5.7). Catalysed by aspartyl-tRNA(Asn)/glutamyl-tRNA(Gln) amidotransferase subunit A: GCM125_23270; aspartyl-tRNA(Asn)/glutamyl-tRNA(Gln) amidotransferase subunit B: gatB (GCM125_23280); aspartyl-tRNA(Asn)/glutamyl-tRNA(Gln) amidotransferase subunit C: gatC (GCM125_23250).
- 3'-CMP <=> Cytidine. 3'-CMP + H2O <=> Cytidine + Orthophosphate (R02370, EC 3.1.3.6). Catalysed by 5'/3'-nucleotidase: surE.
- alpha-D-Galactosyl-(1->4)-beta-D-galactosyl-(1->4)-beta-D-glucosyl-(1<->1)-ceramide <=> Lactosylceramide. alpha-D-Galactosyl-(1->4)-beta-D-galactosyl-(1->4)-beta-D-glucosyl-(1<->1)-ceramide + H2O <=> D-Galactose + Lactosylceramide (R03618, EC 3.2.1.22). Catalysed by alpha-galactosidase: GCM125_15670; alpha-galactosidase: galA.
- 2-Methylbut-2-enoyl-CoA <=> (S)-2-Methylbutanoyl-CoA. (S)-2-Methylbutanoyl-CoA + Acceptor <=> 2-Methylbut-2-enoyl-CoA + Reduced acceptor (R03172, EC 1.3.8.5). Catalysed by short-chain 2-methylacyl-CoA dehydrogenase: GCM125_04220.
- Phenylpropanoate <=> cis-3-(Carboxy-ethyl)-3,5-cyclo-hexadiene-1,2-diol. Phenylpropanoate + Oxygen + NADH + H+ <=> cis-3-(Carboxy-ethyl)-3,5-cyclo-hexadiene-1,2-diol + NAD+ (R06782, EC 1.14.12.19). Catalysed by 3-phenylpropionate/trans-cinnamate dioxygenase ferredoxin reductase component: GCM125_03690; 3-phenylpropionate/trans-cinnamate dioxygenase ferredoxin component: GCM125_30520.
- L-Selenocysteine <=> L-Selenocystathionine. O-Phosphorylhomoserine + L-Selenocysteine <=> L-Selenocystathionine + Orthophosphate (R04944, EC 2.5.1.48). Catalysed by cystathionine gamma-synthase: GCM125_23910.
- L-Selenocystathionine <=> Selenohomocysteine. L-Selenocystathionine + H2O <=> Selenohomocysteine + Ammonia + Pyruvate (R04941, EC 4.4.1.13). Catalysed by cysteine-S-conjugate beta-lyase: GCM125_10130.
- Selenohomocysteine <=> L-Selenomethionine. Selenohomocysteine + 5-Methyltetrahydropteroyltri-L-glutamate <=> L-Selenomethionine + Tetrahydropteroyltri-L-glutamate (R09365, EC 2.1.1.13, 2.1.1.14). Catalysed by 5-methyltetrahydrofolate--homocysteine methyltransferase: GCM125_26550; 5-methyltetrahydropteroyltriglutamate--homocysteine methyltransferase: GCM125_14720.
- L-Selenomethionine <=> Selenomethionyl-tRNA(Met). ATP + L-Selenomethionine + tRNA(Met) <=> AMP + Diphosphate + Selenomethionyl-tRNA(Met) (R04773, EC 6.1.1.10). Catalysed by methionyl-tRNA synthetase: metG (GCM125_20080).
- L-Selenocysteine <=> L-Selenocystathionine. O-Succinyl-L-homoserine + L-Selenocysteine <=> L-Selenocystathionine + Succinate (R04946, EC 2.5.1.48). Catalysed by cystathionine gamma-synthase: GCM125_23910.
- D-Urobilinogen <=> Bilirubin beta-diglucuronide. Bilirubin beta-diglucuronide + 2 H2O + 3 Reduced acceptor <=> D-Urobilinogen + 2 D-Glucuronate + 3 Acceptor (R04979, EC 3.2.1.31). Catalysed by beta-glucuronidase: uidA.
- Guanosine 3'-phosphate <=> Guanosine. Guanosine 3'-phosphate + H2O <=> Guanosine + Orthophosphate (R02148, EC 3.1.3.6). Catalysed by 5'/3'-nucleotidase: surE.
- trans-3-Chloroallyl aldehyde <=> trans-3-Chloro-2-propene-1-ol. trans-3-Chloro-2-propene-1-ol + NAD+ <=> trans-3-Chloroallyl aldehyde + NADH + H+ (R05233, EC 1.1.1.1). Catalysed by acetaldehyde dehydrogenase / alcohol dehydrogenase: adhE.
- cis-3-Chloroallyl aldehyde <=> cis-3-Chloro-2-propene-1-ol. cis-3-Chloro-2-propene-1-ol + NAD+ <=> cis-3-Chloroallyl aldehyde + NADH + H+ (R05234, EC 1.1.1.1). Catalysed by acetaldehyde dehydrogenase / alcohol dehydrogenase: adhE.
- Chloroacetic acid <=> Glycolate. Chloroacetic acid + H2O <=> Glycolate + Hydrochloric acid (R05287, EC 3.8.1.2). Catalysed by 2-haloacid dehalogenase: GCM125_11490, GCM125_29580.
- 4-Chlorocatechol <=> 5-Chloro-2-hydroxymuconic semialdehyde. 4-Chlorocatechol + Oxygen <=> 5-Chloro-2-hydroxymuconic semialdehyde (R05406, EC 1.13.11.2). Catalysed by catechol 2,3-dioxygenase: GCM125_02890.
- L-Allothreonine <=> Glycine. L-Allothreonine <=> Glycine + Acetaldehyde (R06171, EC 4.1.2.48). Catalysed by threonine aldolase: GCM125_15580.
- (R)-Lipoate <=> Lipoyl-AMP. ATP + (R)-Lipoate <=> Diphosphate + Lipoyl-AMP (R07770, EC 6.3.1.20). Catalysed by lipoate---protein ligase: GCM125_23470.
- Linamarin <=> Acetone cyanohydrin. Linamarin + H2O <=> Acetone cyanohydrin + beta-D-Glucose (R10040, EC 3.2.1.21). Catalysed by beta-glucosidase: GCM125_07580, GCM125_09040, GCM125_09080, bglX; beta-glucosidase: bglB, GCM125_22720.
- (S)-2-Aminobutanoate <=> 2-Oxobutanoate. (S)-2-Aminobutanoate + 2-Oxoglutarate <=> 2-Oxobutanoate + L-Glutamate (R10991, EC 2.6.1.42). Catalysed by branched-chain amino acid aminotransferase: ilvE.
- (R)-Lipoate <=> Enzyme N6-(lipoyl)lysine. ATP + (R)-Lipoate + [Lipoyl-carrier protein]-L-lysine <=> Protein N6-(lipoyl)lysine + AMP + Diphosphate (R11143, EC 6.3.1.20). Catalysed by lipoate---protein ligase: GCM125_23470.
- (R)-Lipoate <=> Lipoylprotein. ATP + (R)-Lipoate + Glycine cleavage system H <=> Lipoylprotein + AMP + Diphosphate (R12433, EC 6.3.1.20). Catalysed by lipoate---protein ligase: GCM125_23470.
- Dihydrolipoate <=> Dihydrolipoyl-AMP. ATP + Dihydrolipoate <=> Dihydrolipoyl-AMP + Diphosphate (R12434). Catalysed by lipoate---protein ligase: GCM125_23470.
- Bilirubin <=> Biliverdin. Bilirubin + Oxidised coenzyme F420-(gamma-Glu)n <=> Biliverdin + Reduced coenzyme F420-(gamma-Glu)n (R12481, EC 1.3.98.-). Catalysed by F420H(2)-dependent biliverdin reductase: GCM125_31240.
- Daidzin <=> Daidzein. Daidzin + H2O <=> Daidzein + beta-D-Glucose (R13051, EC 3.2.1.21). Catalysed by beta-glucosidase: GCM125_07580, GCM125_09040, GCM125_09080, bglX; beta-glucosidase: bglB, GCM125_22720.
- Acyl-[acyl-carrier protein] + Malonyl-[acyl-carrier protein] <=> 3-Oxoacyl-[acyl-carrier protein] + CO2 + Acyl-carrier protein (R02768, EC 2.3.1.179). Catalysed by 3-oxoacyl-[acyl-carrier-protein] synthase II: GCM125_25540.

## Other genes on the map
- GCM125_22590: hypothetical protein [K02108]
- atpF (GCM125_22620): ATP synthase subunit b [K02109]
- GCM125_22610: ATP synthase subunit c [K02110]
- atpA (GCM125_22640): ATP synthase subunit alpha [K02111; EC 7.1.2.2, 7.2.2.1]
- atpD (GCM125_22660): ATP synthase subunit beta [K02112; EC 7.1.2.2, 7.2.2.1]
- atpH (GCM125_22630): ATP synthase subunit delta [K02113]
- GCM125_22670: hypothetical protein [K02114]
- atpG (GCM125_22650): ATP synthase gamma chain [K02115]
- ctaD1 (GCM125_26180): putative cytochrome c oxidase subunit 1-alpha [K02274; EC 7.1.1.9]
- GCM125_26170: cytochrome c oxidase subunit II [K02275; EC 7.1.1.9]
- ctaE (GCM125_26240): putative cytochrome c oxidase subunit 3 [K02276; EC 7.1.1.9]
- nagB (GCM125_01610): glucosamine-6-phosphate deaminase [K02564; EC 3.5.99.6]
- GCM125_31440: cell division protein FtsI [K03587; EC 3.4.16.4]
- ndh (GCM125_20580): NADH dehydrogenase [K03885; EC 1.6.5.9]
- GCM125_26230: cystathionine beta-lyase [K03889; EC 7.1.1.8]
- GCM125_26220: ubiquinol-cytochrome c reductase [K03890; EC 7.1.1.8]
- GCM125_26210: menaquinol-cytochrome c reductase cytochrome b subunit [K03891; EC 7.1.1.8]
- GCM125_13880: cell division protein FtsI [K05364]
- GCM125_18930: hypothetical protein [K07259; EC 3.4.16.4, 3.4.21.-]
- GCM125_19100: hypothetical protein [K07260; EC 3.4.17.14]
- ctaF (GCM125_26190): putative cytochrome c oxidase polypeptide 4 [K27109; EC 7.1.1.9]

Name of this pathway: Metabolic pathways - Paraoerskovia sediminicola
KEGG pathway psek01100

## Modules complete in this genome
- Valine/isoleucine biosynthesis, pyruvate => valine / 2-oxobutanoate => isoleucine (M00019)
- Serine biosynthesis, glycerate-3P => serine (M00020)
- Cysteine biosynthesis, serine => cysteine (M00021)
- C10-C20 isoprenoid biosynthesis, bacteria (M00364)
- C10-C20 isoprenoid biosynthesis, archaea (M00365)
- Histidine biosynthesis, PRPP => histidine (M00026)
- De novo purine biosynthesis, PRPP + glutamine => IMP (M00048)
- Adenine ribonucleotide biosynthesis, IMP => ADP,ATP (M00049)
- Guanine ribonucleotide biosynthesis, IMP => GDP,GTP (M00050)
- Pyrimidine ribonucleotide biosynthesis, UMP => UDP/UTP,CDP/CTP (M00052)
- Deoxyribonucleotide biosynthesis, ADP/GDP/CDP/UDP => dATP/dGTP/dCTP/dUTP (M00053)
- beta-Oxidation, acyl-CoA synthesis (M00086)
- Glucuronate degradation, glucuronate => pyruvate + glyceraldehyde-3P (M00061)
- NADH:quinone oxidoreductase, prokaryotes (M00144)
- Succinate dehydrogenase, prokaryotes (M00149)
- Citrate cycle, first carbon oxidation, oxaloacetate => 2-oxoglutarate (M00010)
- Citrate cycle, second carbon oxidation, 2-oxoglutarate => oxaloacetate (M00011)
- Glyoxylate cycle (M00012)
- Glycolysis, core module involving three-carbon compounds (M00002)
- Pentose phosphate pathway (Pentose phosphate cycle) (M00004)
- PRPP biosynthesis, ribose-5P => PRPP (M00005)
- Pentose phosphate pathway, oxidative phase, glucose-6P => ribulose-5P (M00006)
- Glycolysis (Embden-Meyerhof pathway), glucose => pyruvate (M00001)
- Pentose phosphate pathway, non-oxidative phase, fructose-6P => ribose-5P (M00007)
- Citrate cycle (TCA cycle, Krebs cycle) (M00009)
- Proline biosynthesis, glutamate => proline (M00015)
- Lysine biosynthesis, succinyl-DAP pathway, aspartate => lysine (M00016)
- Methionine biosynthesis, aspartate => homoserine => methionine (M00017)
- Coenzyme A biosynthesis, pantothenate => CoA (M00120)
- C5 isoprenoid biosynthesis, non-mevalonate pathway (M00096)
- Cytochrome bc1 complex respiratory unit (M00151)
- Cytochrome c oxidase, prokaryotes (M00155)
- UDP-Glc biosynthesis, Glc => UDP-Glc (M00549)
- Glycine cleavage system (M00621)
- Galactose degradation, Leloir pathway, galactose => alpha-D-glucose-1P (M00632)
- UDP-Gal biosynthesis, Gal => UDP-Gal (M00554)
- Isoleucine biosynthesis, threonine => 2-oxobutanoate => isoleucine (M00570)
- F-type ATPase, prokaryotes and chloroplasts (M00157)
- Phosphate acetyltransferase-acetate kinase pathway, acetyl-CoA => acetate (M00579)
- Leucine biosynthesis, 2-oxoisovalerate => 2-oxoisocaproate (M00432)
- CAM (Crassulacean acid metabolism), dark (M00168)
- Siroheme biosynthesis, glutamyl-tRNA => siroheme (M00846)
- dTDP-L-Rha biosynthesis, Glc-1P => dTDP-L-Rha (M00793)
- Lipoic acid biosynthesis, plants and bacteria, octanoyl-ACP => dihydrolipoyl-E2/H (M00881)
- Pyrimidine deoxyribonucleotide biosynthesis, UDP => dTTP (M00938)
- Proline degradation, proline => glutamate (M00970)
- UDP-GlcNAc biosynthesis, prokaryotes, Fru-6P => UDP-GlcNAc (M00909)
- Pyridoxal phosphate biosynthesis, R5P + glyceraldehyde-3P + glutamine => pyridoxal-P (M00916)
- UDP-MurNAc biosynthesis, Fru-6P => UDP-MurNAc (M00995)
- GDP-L-Fuc biosynthesis, GDP-Man => GDP-L-Fuc (M01016)
- UDP-ManNAcA biosynthesis, UDP-GlcNAc => UDP-ManNAcA (M01014)
- UDP-Galf biosynthesis, UDP-Glc => UDP-Galf (M01004)
- Methylcitrate cycle (M00982)

## Related pathways
- Glycolysis / Gluconeogenesis; Citrate cycle (TCA cycle); Pentose phosphate pathway; Pentose and glucuronate interconversions; Fructose and mannose metabolism; Galactose metabolism; Ascorbate and aldarate metabolism; Fatty acid biosynthesis; Fatty acid degradation; Ubiquinone and other terpenoid-quinone biosynthesis; Oxidative phosphorylation; Arginine biosynthesis; Purine metabolism; Pyrimidine metabolism; Alanine, aspartate and glutamate metabolism; Glycine, serine and threonine metabolism; Monobactam biosynthesis; Cysteine and methionine metabolism; Valine, leucine and isoleucine degradation; Valine, leucine and isoleucine biosynthesis; Lysine biosynthesis; Lysine degradation; Penicillin and cephalosporin biosynthesis; Arginine and proline metabolism; Carbapenem biosynthesis; Histidine metabolism; Tyrosine metabolism; Phenylalanine metabolism; Chlorocyclohexane and chlorobenzene degradation; Benzoate degradation; Tryptophan metabolism; Phenylalanine, tyrosine and tryptophan biosynthesis; Novobiocin biosynthesis; beta-Alanine metabolism; Taurine and hypotaurine metabolism; Selenocompound metabolism; Cyanoamino acid metabolism; D-Amino acid metabolism; Glutathione metabolism; Starch and sucrose metabolism; Other glycan degradation; Other types of O-glycan biosynthesis; Mannose type O-glycan biosynthesis; Amino sugar and nucleotide sugar metabolism; Streptomycin biosynthesis; Polyketide sugar unit biosynthesis; Acarbose and validamycin biosynthesis; O-Antigen nucleotide sugar biosynthesis; O-Antigen repeat unit biosynthesis; Exopolysaccharide biosynthesis; Peptidoglycan biosynthesis; Teichoic acid biosynthesis; Glycerolipid metabolism; Inositol phosphate metabolism; Glycerophospholipid metabolism; alpha-Linolenic acid metabolism; Sphingolipid metabolism; Pyruvate metabolism; Xylene degradation; Chloroalkane and chloroalkene degradation; Naphthalene degradation; Glyoxylate and dicarboxylate metabolism; Propanoate metabolism; Styrene degradation; Butanoate metabolism; C5-Branched dibasic acid metabolism; One carbon pool by folate; Methane metabolism; Carbon fixation by Calvin cycle; Other carbon fixation pathways; Thiamine metabolism; Riboflavin metabolism; Vitamin B6 metabolism; Nicotinate and nicotinamide metabolism; Pantothenate and CoA biosynthesis; Biotin metabolism; Lipoic acid metabolism; Folate biosynthesis; Porphyrin metabolism; Terpenoid backbone biosynthesis; Pinene, camphor and geraniol degradation; Nitrogen metabolism; Sulfur metabolism; Degradation of flavonoids; Biosynthesis of various plant secondary metabolites; Biosynthesis of unsaturated fatty acids
